L-homoserine biosynthesis in an organism or community that the file does not name
Subsystem of GCA_003697165.2 (dienerlab/2026_strain_course), a genome-scale metabolic model of an organism or community that the file does not name. It holds 4 reactions and 5 genes.

reaction | equation | compartment | EC | gene rule | PMID
ATP:L-aspartate 4-phosphotransferase | ATP + L-Aspartate <=> ADP + 4-Phospho-L-aspartate | cytosol | 2.7.2.4 | CP033092_2_3767 or CP033092_2_4257 or CP033092_2_4348 | -
L-Aspartate-4-semialdehyde:NADP+ oxidoreductase (phosphorylating) | Phosphate + NADP + L-Aspartate4-semialdehyde <=> H+ + NADPH + 4-Phospho-L-aspartate | cytosol | 1.2.1.11 | CP033092_2_1522 or CP033092_2_285 | -
L-Homoserine:NAD+ oxidoreductase | H+ + NADH + L-Aspartate4-semialdehyde => NAD + L-Homoserine | cytosol | 1.1.1.3 | CP033092_2_3767 or CP033092_2_4348 | -
L-Homoserine:NADP+ oxidoreductase | H+ + NADPH + L-Aspartate4-semialdehyde => NADP + L-Homoserine | cytosol | 1.1.1.3 | CP033092_2_3767 or CP033092_2_4348 | -

Genes: CP033092_2_3767, CP033092_2_4257, CP033092_2_4348, CP033092_2_1522, CP033092_2_285